Ubiquinone and other terpenoid-quinone biosynthesis in Lactiplantibacillus plantarum
Subsystem of Lactobacillus plantarum strain P67 (Tjmoutinho/Lactobacillus), a genome-scale metabolic model of Lactiplantibacillus plantarum. It holds 7 reactions and 8 genes.
The model file names no subsystems; reactions are grouped by the subsystem or pathway that their identifiers have in BiGG, VMH, KEGG or MetaCyc, so a group may be only a fragment of its pathway.

1. L-Tyrosine:2-oxoglutarate aminotransferase, EC 2.6.1.1, 2.6.1.5, 2.6.1.57
   2-Oxoglutarate + L-Tyrosine <=> L-Glutamate + p-hydroxyphenylpyruvate  (cytosol)
   Genes: (1590_._332_._peg_._1404 or 1590_._332_._peg_._1964 or 1590_._332_._peg_._1965 or 1590_._332_._peg_._2 or 1590_._332_._peg_._2478 or 1590_._332_._peg_._273 or 1590_._332_._peg_._3099) or 1590_._332_._peg_._2082

2. rxn03397_c, EC 2.1.1.201
   S-Adenosyl-L-methionine + 2-Octaprenyl-6-methoxy-1,4-benzoquinone => S-Adenosyl-homocysteine + H+ + 2-Octaprenyl-3-methyl-6-methoxy-1,4-benzoquinone  (cytosol)

3. 2-Octaprenyl-3-methyl-6-methoxy-1,4-benzoquinone ,NADPH2:oxygen oxidoreductase, EC 1.14.13.-
   NADPH + O2 + H+ + 2-Octaprenyl-3-methyl-6-methoxy-1,4-benzoquinone => H2O + NADP + 2-Octaprenyl-3-methyl-5-hydroxy-6-methoxy-1,4-benzoquinone  (cytosol)

4. 3-demethylubiquinone-9 3-o-methyltransferase, EC 2.1.1.64
   S-Adenosyl-L-methionine + 2-Octaprenyl-3-methyl-5-hydroxy-6-methoxy-1,4-benzoquinone => S-Adenosyl-homocysteine + H+ + Ubiquinone-8  (cytosol)

5. all-trans-octaprenyl-diphosphate:4-hydroxybenzoate 3-octaprenyltransferase, EC 2.5.1.-, 2.5.1.39
   4-Hydroxybenzoate + Farnesylfarnesylgeraniol => PPi + H+ + 3-Octaprenyl-4-hydroxybenzoate  (cytosol)

6. 3-octaprenyl-4-hydroxybenzoate carboxy-lyase, EC 4.1.1.-
   H+ + 3-Octaprenyl-4-hydroxybenzoate => CO2 + 2-Octaprenylphenol  (cytosol)

7. S-adenosyl-L-methionine:3-(all-trans-octaprenyl)benzene-1,2-diol 2-O-methyltransferase, EC 2.1.1.222
   S-Adenosyl-L-methionine + 2-Octaprenyl-6-hydroxyphenol => S-Adenosyl-homocysteine + H+ + 2-Octaprenyl-6-methoxyphenol  (cytosol)

Genes: 1590_._332_._peg_._1404, 1590_._332_._peg_._1964, 1590_._332_._peg_._1965, 1590_._332_._peg_._2, 1590_._332_._peg_._2478, 1590_._332_._peg_._273, 1590_._332_._peg_._3099, 1590_._332_._peg_._2082